One subsystem of ZS_bin_21_pep (JianfengLiu1/Biohydrogen_GEMs_iMeta), a genome-scale metabolic model of an organism or community that the file does not name: 4 reactions and 5 genes.
The model file names no subsystems; reactions are grouped by the subsystem or pathway that their identifiers have in BiGG, VMH, KEGG or MetaCyc, so a group may be only a fragment of its pathway.

- H2O + O-Phospho-L-serine => Phosphate + L-Serine in the cytosol. Phosphoserine phosphatase (L-serine) (EC 3.1.3.3), encoded by ZS_bin_21_GM000332 or ZS_bin_21_GM000453.
- L-Serine + 5,6,7,8-Tetrahydrofolate <=> Glycine + H2O + 5,10-Methylenetetrahydrofolate in the cytosol. Glycine hydroxymethyltransferase, reversible (EC 2.1.2.1), encoded by ZS_bin_21_GM000921.
- D-Serine => Ammonium + Pyruvate in the cytosol. D-serine deaminase (EC 4.3.1.18), encoded by ZS_bin_21_GM000243.
- Nicotinamide adenine dinucleotide + L-Threonine => L-2-Amino-3-oxobutanoate + H+ + Nicotinamide adenine dinucleotide - reduced in the cytosol. L-threonine dehydrogenase (EC 1.1.1.103), encoded by ZS_bin_21_GM000088.

Genes: ZS_bin_21_GM000921, ZS_bin_21_GM000332, ZS_bin_21_GM000453, ZS_bin_21_GM000243, ZS_bin_21_GM000088

Subsystem: Glycine and Serine Metabolism